# Metabolic pathways - Numida meleagris (helmeted guineafowl) (part 4 of 13)
KEGG pathway nmel01100
Organism: Numida meleagris (helmeted guineafowl) (Eukaryotes > Animals > Birds > Galliformes)
Genes are placed on KEGG's reference pathway by orthology. The organism may not use every step.

## Adenine ribonucleotide biosynthesis, IMP => ADP,ATP (module M00049, complete in this genome)
(1) IMP <=> N6-(1,2-Dicarboxyethyl)-AMP. GTP + IMP + L-Aspartate <=> GDP + Orthophosphate + N6-(1,2-Dicarboxyethyl)-AMP (R01135, EC 6.3.4.4). Catalysed by adenylosuccinate synthase: ADSS2 (110396845), ADSS1 (110400746).
(2) N6-(1,2-Dicarboxyethyl)-AMP <=> AMP. N6-(1,2-Dicarboxyethyl)-AMP <=> Fumarate + AMP (R01083, EC 4.3.2.2). Catalysed by adenylosuccinate lyase: ADSL (110392409).
(3) AMP => ADP. ATP + AMP <=> 2 ADP (R00127, EC 2.7.4.3). Catalysed by adenylate kinase: AK2 (110387262), AK7 (110402173), AK4 (110402220), AK5 (110402892), AK8 (110406748), AK1 (110406979); adenylate kinase: AK6 (110390205); adenylate/nucleoside-diphosphate kinase: AK9. Alternatively: Nucleoside triphosphate + AMP <=> NDP + ADP (R00333, EC 2.7.4.10). Catalysed by nucleoside-triphosphate--adenylate kinase: AK3 (110390348).
(4) ADP <=> ATP. ATP + NDP <=> ADP + Nucleoside triphosphate (R00331, EC 2.7.4.6). Catalysed by nucleoside-diphosphate kinase: NME6, NME7, 110405774, NME3, NME2, 110407151; adenylate/nucleoside-diphosphate kinase: AK9.

## Inositol phosphate metabolism, PI=> PIP2 => Ins(1,4,5)P3 => Ins(1,3,4,5)P4 (module M00130, complete in this genome)
(1) 1-Phosphatidyl-D-myo-inositol <=> 1-Phosphatidyl-1D-myo-inositol 4-phosphate. ATP + 1-Phosphatidyl-D-myo-inositol <=> ADP + 1-Phosphatidyl-1D-myo-inositol 4-phosphate (R03361, EC 2.7.1.67). Catalysed by phosphatidylinositol 4-kinase A: PI4KA (110406446); phosphatidylinositol 4-kinase type 2: PI4K2B (110397543), PI4K2A (110400358); phosphatidylinositol 4-kinase B: PI4KB (110388034).
(2) 1-Phosphatidyl-1D-myo-inositol 4-phosphate <=> 1-Phosphatidyl-D-myo-inositol 4,5-bisphosphate. ATP + 1-Phosphatidyl-1D-myo-inositol 4-phosphate <=> ADP + 1-Phosphatidyl-D-myo-inositol 4,5-bisphosphate (R03469, EC 2.7.1.68). Catalysed by 1-phosphatidylinositol-4-phosphate 5-kinase: PIP5K1A (110388035), PIP5K1C (110388874), PIP5K1B (110389787).
(3) 1-Phosphatidyl-D-myo-inositol 4,5-bisphosphate <=> D-myo-Inositol 1,4,5-trisphosphate. 1-Phosphatidyl-D-myo-inositol 4,5-bisphosphate + H2O <=> D-myo-Inositol 1,4,5-trisphosphate + 1,2-Diacyl-sn-glycerol (R03435, EC 3.1.4.11). Catalysed by phosphatidylinositol phospholipase C, gamma-1: 110393955, PLCG1 (110408143); phosphatidylinositol phospholipase C, delta: PLCD3 (110388519), PLCD1 (110394675), PLCD4 (110400529); phosphatidylinositol phospholipase C, beta: PLCB4 (110395536), PLCB1 (110396662), PLCB2 (110401183); phosphatidylinositol phospholipase C, gamma-2: PLCG2 (110404260); phosphatidylinositol phospholipase C, epsilon: PLCE1 (110399282); phosphatidylinositol phospholipase C, zeta: PLCZ1 (110395900); phosphatidylinositol phospholipase C, eta: PLCH1 (110398007), PLCH2 (110408631).
(4) D-myo-Inositol 1,4,5-trisphosphate <=> 1D-myo-Inositol 1,3,4,5-tetrakisphosphate. ATP + D-myo-Inositol 1,4,5-trisphosphate <=> ADP + 1D-myo-Inositol 1,3,4,5-tetrakisphosphate (R03433, EC 2.7.1.127). Catalysed by 1D-myo-inositol-triphosphate 3-kinase: 110395321, ITPKA (110402029).

## Inositol phosphate metabolism, Ins(1,3,4,5)P4 => Ins(1,3,4)P3 => myo-inositol (module M00131, complete in this genome)
(1) 1D-myo-Inositol 1,3,4,5-tetrakisphosphate <=> 1D-myo-Inositol 1,3,4-trisphosphate. 1D-myo-Inositol 1,3,4,5-tetrakisphosphate + H2O <=> 1D-myo-Inositol 1,3,4-trisphosphate + Orthophosphate (R03430, EC 3.1.3.56). Catalysed by inositol polyphosphate 5-phosphatase INPP5A: INPP5A (110399478); inositol polyphosphate 5-phosphatase INPP5J/K: INPP5J (110406222), INPP5K (110407618).
(2) 1D-myo-Inositol 1,3,4-trisphosphate <=> D-myo-Inositol 3,4-bisphosphate. 1D-myo-Inositol 1,3,4-trisphosphate + H2O <=> D-myo-Inositol 3,4-bisphosphate + Orthophosphate (R03427, EC 3.1.3.57). Catalysed by inositol polyphosphate 1-phosphatase: INPP1 (110391102).
(3) D-myo-Inositol 3,4-bisphosphate <=> 1D-myo-Inositol 3-phosphate. D-myo-Inositol 3,4-bisphosphate + H2O <=> 1D-myo-Inositol 3-phosphate + Orthophosphate (R04372, EC 3.1.3.66). Catalysed by inositol polyphosphate-4-phosphatase: INPP4B (110397750), INPP4A (110406294).
(4) 1D-myo-Inositol 3-phosphate <=> myo-Inositol. 1D-myo-Inositol 3-phosphate + H2O <=> myo-Inositol + Orthophosphate (R01187, EC 3.1.3.25). Catalysed by myo-inositol-1(or 4)-monophosphatase: IMPA1 (110394216), IMPA2 (110394739).

## Melatonin biosynthesis, animals, tryptophan => serotonin => melatonin (module M00037, complete in this genome)
(1) L-Tryptophan <=> 5-Hydroxy-L-tryptophan. Tetrahydrobiopterin + L-Tryptophan + Oxygen <=> 5-Hydroxy-L-tryptophan + Dihydrobiopterin + H2O (R01814, EC 1.14.16.4). Catalysed by tryptophan 5-monooxygenase: TPH2 (110392823), TPH1 (110401279).
(2) 5-Hydroxy-L-tryptophan <=> Serotonin. 5-Hydroxy-L-tryptophan <=> Serotonin + CO2 (R02701, EC 4.1.1.28). Catalysed by aromatic-L-amino-acid/L-tryptophan decarboxylase: DDC.
(3) Serotonin <=> N-Acetylserotonin. Acetyl-CoA + Serotonin <=> CoA + N-Acetylserotonin (R02911, EC 2.3.1.87). Catalysed by arylalkylamine N-acetyltransferase: AANAT (110407363).
(4) N-Acetylserotonin <=> Melatonin. S-Adenosyl-L-methionine + N-Acetylserotonin <=> S-Adenosyl-L-homocysteine + Melatonin (R03130, EC 2.1.1.4). Catalysed by acetylserotonin O-methyltransferase: ASMT (110405835).

## Histidine degradation, histidine => N-formiminoglutamate => glutamate (module M00045, complete in this genome)
(1) L-Histidine <=> Urocanate. L-Histidine <=> Urocanate + Ammonia (R01168, EC 4.3.1.3). Catalysed by histidine ammonia-lyase: HAL (110396275).
(2) Urocanate <=> 4-Imidazolone-5-propanoate. 4-Imidazolone-5-propanoate <=> Urocanate + H2O (R02914, EC 4.2.1.49). Catalysed by urocanate hydratase: UROC1 (110404800).
(3) 4-Imidazolone-5-propanoate <=> N-Formimino-L-glutamate. 4-Imidazolone-5-propanoate + H2O <=> N-Formimino-L-glutamate (R02288, EC 3.5.2.7). Catalysed by imidazolonepropionase: AMDHD1 (110396226).
(4) N-Formimino-L-glutamate <=> N-Formyl-L-glutamate. Reaction R02286. No gene is listed for this step.
(5) N-Formyl-L-glutamate <=> L-Glutamate. Reaction R00525. No gene is listed for this step.
* Alternative to steps 4-5: N-Formimino-L-glutamate <=> L-Glutamate. 5-Formiminotetrahydrofolate + L-Glutamate <=> Tetrahydrofolate + N-Formimino-L-glutamate (R02287, EC 2.1.2.5). Catalysed by glutamate formiminotransferase / formiminotetrahydrofolate cyclodeaminase: FTCD (110399576).

## Glycine cleavage system (module M00621, complete in this genome)
(1) Glycine + Lipoylprotein <=> [Protein]-S8-aminomethyldihydrolipoyllysine + CO2 (R03425, EC 1.4.4.2). Catalysed by glycine cleavage system P protein (glycine dehydrogenase): GLDC (110390081).
(2) [Protein]-S8-aminomethyldihydrolipoyllysine + Tetrahydrofolate <=> Dihydrolipoylprotein + 5,10-Methylenetetrahydrofolate + Ammonia (R04125, EC 2.1.2.10). Catalysed by glycine cleavage system T protein (aminomethyltransferase): AMT (110405052).
(3) Dihydrolipoylprotein <=> Lipoylprotein. Dihydrolipoylprotein + NAD+ <=> Lipoylprotein + NADH + H+ (R03815, EC 1.8.1.4). Catalysed by dihydrolipoyl dehydrogenase: DLD.
(4) From the substrate of step 2: Glycine + Tetrahydrofolate <=> Ammonia + 5,10-Methylenetetrahydrofolate. Glycine + Tetrahydrofolate + NAD+ <=> 5,10-Methylenetetrahydrofolate + Ammonia + CO2 + NADH + H+ (R01221, EC 1.4.1.27). Catalysed by glycine cleavage system P protein (glycine dehydrogenase): GLDC; dihydrolipoyl dehydrogenase: DLD; glycine cleavage system T protein (aminomethyltransferase): AMT; glycine cleavage system H protein: GCSH (110404564).

## Galactose degradation, Leloir pathway, galactose => alpha-D-glucose-1P (module M00632, complete in this genome)
(1) D-Galactose <=> alpha-D-Galactose (R10619, EC 5.1.3.3). Catalysed by aldose 1-epimerase: GALM (110395973).
(2) alpha-D-Galactose <=> alpha-D-Galactose 1-phosphate. ATP + alpha-D-Galactose <=> ADP + alpha-D-Galactose 1-phosphate (R01092, EC 2.7.1.6). Catalysed by galactokinase: GALK1 (110407297).
(3) alpha-D-Galactose 1-phosphate + UDP-glucose <=> UDP-alpha-D-galactose + D-Glucose 1-phosphate. UDP-glucose + alpha-D-Galactose 1-phosphate <=> D-Glucose 1-phosphate + UDP-alpha-D-galactose (R00955, EC 2.7.7.12). Catalysed by UDPglucose--hexose-1-phosphate uridylyltransferase: GALT (110390026).
(4) UDP-alpha-D-galactose <=> UDP-glucose. UDP-glucose <=> UDP-alpha-D-galactose (R00291, EC 5.1.3.2). Catalysed by UDP-glucose 4-epimerase: GALE (110387304).

## Sulfoglycolipids biosynthesis, ceramide/1-alkyl-2-acylglycerol => sulfatide/seminolipid (module M00067, complete in this genome)
(1) N-Acylsphingosine <=> Galactosylceramide. UDP-alpha-D-galactose + N-Acylsphingosine <=> UDP + Galactosylceramide (R01500, EC 2.4.1.47). Catalysed by ceramide galactosyltransferase: UGT8 (110399157), 110400413.
(2) Galactosylceramide <=> Sulfatide. 3'-Phosphoadenylyl sulfate + Galactosylceramide <=> Adenosine 3',5'-bisphosphate + Sulfatide (R04017, EC 2.8.2.11). Catalysed by galactosylceramide sulfotransferase: GAL3ST1 (110406542).
(3) New starting compound: 1-Alkyl-2-acylglycerol <=> Galactosyl-1-alkyl-2-acylglycerol. 1-Alkyl-2-acylglycerol + UDP-alpha-D-galactose <=> Galactosyl-1-alkyl-2-acylglycerol + UDP (R10804, EC 2.4.1.47). Catalysed by ceramide galactosyltransferase: UGT8, 110400413.
(4) Galactosyl-1-alkyl-2-acylglycerol <=> Seminolipid. 3'-Phosphoadenylyl sulfate + Galactosyl-1-alkyl-2-acylglycerol <=> Adenosine 3',5'-bisphosphate + Seminolipid (R10805, EC 2.8.2.11). Catalysed by galactosylceramide sulfotransferase: GAL3ST1.

## Dermatan sulfate degradation (module M00076, complete in this genome)
(1) Dermatan sulfate <=> (GalNAc)2 (GlcA)1 (LIdoA)1 (S)3. Reaction R07820. No gene is listed for this step.
(2) (GalNAc)2 (GlcA)1 (LIdoA)1 (S)3 <=> (GalNAc)2 (GlcA)1 (LIdoA)1 (S)2. G13041 + H2O <=> G13042 + Sulfate (R07821, EC 3.1.6.13). Catalysed by iduronate 2-sulfatase: IDS.
(3) (GalNAc)2 (GlcA)1 (LIdoA)1 (S)2 <=> (GalNAc)2 (GlcA)1 (S)2. G13042 + H2O <=> G12336 + L-Iduronic acid (R07822, EC 3.2.1.76). Catalysed by L-iduronidase: IDUA.
(4) (GalNAc)2 (GlcA)1 (S)2 <=> (GalNAc)2 (GlcA)1 (S)1. G12336 + H2O <=> G13043 + Sulfate (R07823, EC 3.1.6.12). Catalysed by arylsulfatase B: ARSB (110389380).
(5) (GalNAc)2 (GlcA)1 (S)1 <=> DWA-2. G13043 + H2O <=> DWA-2 + N-Acetylgalactosamine (R07824, EC 3.2.1.35). Catalysed by hyaluronoglucosaminidase: HYAL4 (110392510), SPAM1 (110392545), 110392602, HYAL2 (110404867), HYAL3 (110404888), HYAL1 (110404973).

## Fatty acid biosynthesis, initiation (module M00082, complete in this genome)
(1) Acetyl-CoA <=> Malonyl-CoA. ATP + Acetyl-CoA + HCO3- <=> ADP + Orthophosphate + Malonyl-CoA (R00742, EC 6.4.1.2). Catalysed by acetyl-CoA carboxylase / biotin carboxylase 2: ACACB (110406566); acetyl-CoA carboxylase / biotin carboxylase 1: ACACA (110407726).
(2) Malonyl-CoA <=> Malonyl-[acyl-carrier protein]. Malonyl-CoA + Acyl-carrier protein <=> CoA + Malonyl-[acyl-carrier protein] (R01626, EC 2.3.1.39, 2.3.1.85). Catalysed by [acyl-carrier-protein] S-malonyltransferase: MCAT (110396742); fatty acid synthase, animal type: FASN.
(3) From the substrate of step 1: Acetyl-CoA <=> Acetyl-[acyl-carrier protein]. Acetyl-CoA + Acyl-carrier protein <=> CoA + Acetyl-[acyl-carrier protein] (R01624, EC 2.3.1.85). Catalysed by fatty acid synthase, animal type: FASN.
(4) Acetyl-[acyl-carrier protein] + Malonyl-[acyl-carrier protein] <=> Acetoacetyl-[acp]. Reaction R04355 (FASN, OXSM), as in step 1 of module M00083.

## Triacylglycerol biosynthesis (module M00089, complete in this genome)
(1) sn-Glycerol 3-phosphate <=> 1-Acyl-sn-glycerol 3-phosphate. sn-Glycerol 3-phosphate + Acyl-CoA <=> 1-Acyl-sn-glycerol 3-phosphate + CoA (R00851, EC 2.3.1.15). Catalysed by glycerol-3-phosphate O-acyltransferase 1/2: GPAT2 (110387178), GPAM (110399952); glycerol-3-phosphate O-acyltransferase 3/4: GPAT4 (110387097), GPAT3 (110398401), 110399072.
(2) 1-Acyl-sn-glycerol 3-phosphate <=> Phosphatidate. Phosphatidate + CoA <=> 1-Acyl-sn-glycerol 3-phosphate + Acyl-CoA (R02241, EC 2.3.1.51). Catalysed by lysophosphatidate acyltransferase: 110388592, AGPAT2 (110406733), 110407961; lysocardiolipin and lysophospholipid acyltransferase: LCLAT1 (110395404); lysophospholipid acyltransferase 1/2: MBOAT1 (110393863), MBOAT2 (110396091); lysophosphatidic acid acyltransferase / lysophosphatidylinositol acyltransferase: AGPAT4 (110395419), AGPAT3 (110403581); lysophosphatidiate acyltransferase: AGPAT5 (110395904).
(3) Phosphatidate <=> 1,2-Diacyl-sn-glycerol. Phosphatidate + H2O <=> 1,2-Diacyl-sn-glycerol + Orthophosphate (R02239, EC 3.1.3.4). Catalysed by phospholipid phosphatase: PLPP2 (110388949), PLPP1 (110389343), PLPP3 (110402871); phosphatidate phosphatase LPIN: LPIN2 (110393461), LPIN1 (110396038).
(4) 1,2-Diacyl-sn-glycerol <=> Triacylglycerol. Triacylglycerol + CoA <=> 1,2-Diacyl-sn-glycerol + Acyl-CoA (R02251, EC 2.3.1.20). Catalysed by diacylglycerol O-acyltransferase 2: DGAT2 (110392121), 110403393.

## UDP-GlcNAc biosynthesis, eukaryotes, Fru-6P => UDP-GlcNAc (module M00892, complete in this genome)
(1) D-Fructose 6-phosphate <=> D-Glucosamine 6-phosphate. L-Glutamine + D-Fructose 6-phosphate <=> L-Glutamate + D-Glucosamine 6-phosphate (R00768, EC 2.6.1.16). Catalysed by glutamine---fructose-6-phosphate transaminase (isomerizing): GFPT1 (110387069), GFPT2 (110405487).
(2) D-Glucosamine 6-phosphate <=> N-Acetyl-D-glucosamine 6-phosphate. Acetyl-CoA + D-Glucosamine 6-phosphate <=> CoA + N-Acetyl-D-glucosamine 6-phosphate (R02058, EC 2.3.1.4). Catalysed by glucosamine-phosphate N-acetyltransferase: GNPNAT1 (110401407).
(3) N-Acetyl-D-glucosamine 6-phosphate <=> N-Acetyl-alpha-D-glucosamine 1-phosphate (R08193, EC 5.4.2.3). Catalysed by phosphoacetylglucosamine mutase: PGM3 (110396180).
(4) N-Acetyl-alpha-D-glucosamine 1-phosphate <=> UDP-N-acetyl-alpha-D-glucosamine. UTP + N-Acetyl-alpha-D-glucosamine 1-phosphate <=> Diphosphate + UDP-N-acetyl-alpha-D-glucosamine (R00416, EC 2.7.7.23). Catalysed by UDP-N-acetylglucosamine/UDP-N-acetylgalactosamine diphosphorylase: UAP1 (110402342), UAP1L1 (110406842).

## Proline metabolism (module M00972, complete in this genome)
(1) L-Ornithine <=> L-Glutamate 5-semialdehyde. L-Ornithine + 2-Oxoglutarate <=> L-Glutamate 5-semialdehyde + L-Glutamate (R00667, EC 2.6.1.13). Catalysed by ornithine--oxo-acid transaminase: OAT (110399980).
(2) L-Glutamate 5-semialdehyde <=> (S)-1-Pyrroline-5-carboxylate. L-Glutamate 5-semialdehyde <=> (S)-1-Pyrroline-5-carboxylate + H2O (R03314). Non-enzymatic.
(3) (S)-1-Pyrroline-5-carboxylate <=> L-Proline. L-Proline + NAD+ <=> (S)-1-Pyrroline-5-carboxylate + NADH + H+ (R01248, EC 1.5.1.2). Catalysed by pyrroline-5-carboxylate reductase: PYCR3 (110394050), PYCR1 (110407304). Alternatively: L-Proline + NADP+ <=> (S)-1-Pyrroline-5-carboxylate + NADPH + H+ (R01251, EC 1.5.1.2). Catalysed by pyrroline-5-carboxylate reductase: PYCR3, PYCR1.
(4) L-Proline <=> (S)-1-Pyrroline-5-carboxylate. L-Proline + Quinone <=> (S)-1-Pyrroline-5-carboxylate + Hydroquinone (R01253, EC 1.5.5.2). Catalysed by proline dehydrogenase: 110406451.

## GPI-anchor remodeling (module M00983, complete in this genome)
(1) C22970 <=> C22971. C22970 + H2O <=> C22971 + Hexadecanoic acid (R13398, EC 3.-.-.-). Catalysed by GPI inositol-deacylase: PGAP1 (110400592).
(2) C22971 <=> C22963. C22971 + H2O <=> C22963 + Ethanolamine phosphate (R13399, EC 3.1.-.-). Catalysed by ethanolamine phosphate phosphodiesterase: MPPE1 (110394738).
(3) C22963 <=> C22964. C22963 + H2O <=> C22964 + Unsaturated fatty acid (R13394, EC 3.1.1.-). Catalysed by post-GPI attachment to proteins factor 3: PGAP3 (110388688).
(4) C22964 <=> C22965. C22964 + Stearoyl-CoA <=> C22965 + CoA (R13396, EC 2.3.1.-). Catalysed by post-GPI attachment to proteins factor 2: PGAP2 (110392117).

## Serine biosynthesis, glycerate-3P => serine (module M00020, complete in this genome)
(1) 3-Phospho-D-glycerate <=> 3-Phosphonooxypyruvate. 3-Phospho-D-glycerate + NAD+ <=> 3-Phosphonooxypyruvate + NADH + H+ (R01513, EC 1.1.1.95). Catalysed by D-3-phosphoglycerate dehydrogenase / 2-oxoglutarate reductase: PHGDH (110402207).
(2) 3-Phosphonooxypyruvate <=> O-Phospho-L-serine. O-Phospho-L-serine + 2-Oxoglutarate <=> 3-Phosphonooxypyruvate + L-Glutamate (R04173, EC 2.6.1.52). Catalysed by phosphoserine aminotransferase: PSAT1 (110390083).
(3) O-Phospho-L-serine <=> L-Serine. O-Phospho-L-serine + H2O <=> L-Serine + Orthophosphate (R00582, EC 3.1.3.3). Catalysed by phosphoserine phosphatase: PSPH (110407842).

## GABA (gamma-Aminobutyrate) shunt (module M00027, complete in this genome)
(1) L-Glutamate <=> 4-Aminobutanoate. L-Glutamate <=> 4-Aminobutanoate + CO2 (R00261, EC 4.1.1.15). Catalysed by glutamate decarboxylase: GAD2 (110394156), GAD1 (110399918).
(2) 4-Aminobutanoate <=> Succinate semialdehyde. 4-Aminobutanoate + 2-Oxoglutarate <=> Succinate semialdehyde + L-Glutamate (R01648, EC 2.6.1.19). Catalysed by 4-aminobutyrate aminotransferase / (S)-3-amino-2-methylpropionate transaminase: ABAT (110405784).
(3) Succinate semialdehyde <=> Succinate. Succinate semialdehyde + NAD+ + H2O <=> Succinate + NADH + H+ (R00713, EC 1.2.1.24). Catalysed by succinate-semialdehyde dehydrogenase: ALDH5A1 (110393478).

## C10-C20 isoprenoid biosynthesis, non-plant eukaryotes (module M00367, complete in this genome)
(1) Dimethylallyl diphosphate + Isopentenyl diphosphate <=> Geranyl diphosphate. Dimethylallyl diphosphate + Isopentenyl diphosphate <=> Diphosphate + Geranyl diphosphate (R01658, EC 2.5.1.1). Catalysed by farnesyl diphosphate synthase: FDPS (110387952); geranylgeranyl diphosphate synthase, type III: GGPS1 (110396189).
(2) Geranyl diphosphate + Isopentenyl diphosphate <=> trans,trans-Farnesyl diphosphate. Geranyl diphosphate + Isopentenyl diphosphate <=> Diphosphate + trans,trans-Farnesyl diphosphate (R02003, EC 2.5.1.10). Catalysed by farnesyl diphosphate synthase: FDPS; geranylgeranyl diphosphate synthase, type III: GGPS1.
(3) trans,trans-Farnesyl diphosphate + Isopentenyl diphosphate <=> Geranylgeranyl diphosphate. trans,trans-Farnesyl diphosphate + Isopentenyl diphosphate <=> Diphosphate + Geranylgeranyl diphosphate (R02061, EC 2.5.1.29). Catalysed by geranylgeranyl diphosphate synthase, type III: GGPS1.

## Inositol phosphate metabolism, Ins(1,3,4)P3 => phytate (module M00132, complete in this genome)
(1) 1D-myo-Inositol 1,3,4-trisphosphate <=> 1D-myo-Inositol 1,3,4,6-tetrakisphosphate. ATP + 1D-myo-Inositol 1,3,4-trisphosphate <=> ADP + 1D-myo-Inositol 1,3,4,6-tetrakisphosphate (R03429, EC 2.7.1.159). Catalysed by inositol-1,3,4-trisphosphate 5/6-kinase / inositol-tetrakisphosphate 1-kinase: ITPK1 (110402115).
(2) 1D-myo-Inositol 1,3,4,6-tetrakisphosphate <=> 1D-myo-Inositol 1,3,4,5,6-pentakisphosphate. ATP + 1D-myo-Inositol 1,3,4,6-tetrakisphosphate <=> ADP + 1D-myo-Inositol 1,3,4,5,6-pentakisphosphate (R03478, EC 2.7.1.140). Catalysed by inositol-polyphosphate multikinase: IPMK (110400645).
(3) 1D-myo-Inositol 1,3,4,5,6-pentakisphosphate <=> Phytic acid. Phytic acid + ADP <=> 1D-myo-Inositol 1,3,4,5,6-pentakisphosphate + ATP (R05202, EC 2.7.1.158). Catalysed by inositol-pentakisphosphate 2-kinase: IPPK (110404794).

## Glycosaminoglycan biosynthesis, chondroitin sulfate backbone (module M00058, complete in this genome)
(1) (Gal)2 (GlcA)1 (Xyl)1 (Ser)1 <=> (Gal)2 (GalNAc)1 (GlcA)1 (Xyl)1 (Ser)1. UDP-N-acetyl-D-galactosamine + G00157 <=> UDP + G00158 (R05929, EC 2.4.1.174). Catalysed by chondroitin sulfate N-acetylgalactosaminyltransferase 1/2: CSGALNACT1 (110397662), CSGALNACT2 (110400505).
(2) (Gal)2 (GalNAc)1 (GlcA)1 (Xyl)1 (Ser)1 <=> (Gal)2 (GalNAc)1 (GlcA)2 (Xyl)1 (Ser)1. UDP-D-glucuronate + G00158 <=> UDP + G00159 (R05931, EC 2.4.1.226). Catalysed by chondroitin polymerizing factor: CHPF (110400146); chondroitin polymerizing factor 2: CHPF2 (110390740); chondroitin sulfate synthase: CHSY3 (110390313), CHSY1 (110403624).
(3) (Gal)2 (GalNAc)1 (GlcA)2 (Xyl)1 (Ser)1 <=> (Gal)2 (GalNAc)2 (GlcA)2 (Xyl)1 (Ser)1. UDP-N-acetyl-D-galactosamine + G00159 <=> UDP + G00160 (R05932, EC 2.4.1.175). Catalysed by chondroitin polymerizing factor: CHPF; chondroitin sulfate synthase: CHSY3, CHSY1.

## Glycosaminoglycan biosynthesis, heparan sulfate backbone (module M00059, complete in this genome)
(1) (Gal)2 (GlcA)1 (Xyl)1 (Ser)1 <=> (Gal)2 (GlcA)1 (GlcNAc)1 (Xyl)1 (Ser)1. UDP-N-acetyl-D-glucosamine + G00157 <=> UDP + G00162 (R05930, EC 2.4.1.223). Catalysed by alpha-1,4-N-acetylglucosaminyltransferase EXTL2: EXTL2 (110402398); alpha-1,4-N-acetylglucosaminyltransferase EXTL3: EXTL3 (110396622).
(2) (Gal)2 (GlcA)1 (GlcNAc)1 (Xyl)1 (Ser)1 <=> (Gal)2 (GlcA)2 (GlcNAc)1 (Xyl)1 (Ser)1. UDP-D-glucuronate + G00162 <=> UDP + G00163 (R05935, EC 2.4.1.225). Catalysed by glucuronyl/N-acetylglucosaminyl transferase EXT1: EXTL1 (110387476), EXT1 (110395119); glucuronyl/N-acetylglucosaminyl transferase EXT2: EXT2 (110401311).
(3) (Gal)2 (GlcA)2 (GlcNAc)1 (Xyl)1 (Ser)1 <=> (Gal)2 (GlcA)2 (GlcNAc)2 (Xyl)1 (Ser)1. UDP-N-acetyl-D-glucosamine + G00163 <=> UDP + G00164 (R05936, EC 2.4.1.224). Catalysed by alpha-1,4-N-acetylglucosaminyltransferase EXTL3: EXTL3.

## Creatine pathway (module M00047, complete in this genome)
(1) L-Arginine <=> Guanidinoacetate. L-Arginine + Glycine <=> L-Ornithine + Guanidinoacetate (R00565, EC 2.1.4.1). Catalysed by glycine amidinotransferase: GATM (110404020).
(2) Guanidinoacetate <=> Creatine. S-Adenosyl-L-methionine + Guanidinoacetate <=> S-Adenosyl-L-homocysteine + Creatine (R01883, EC 2.1.1.2). Catalysed by guanidinoacetate N-methyltransferase: GAMT (110388919).
(3) Creatine <=> Phosphocreatine. ATP + Creatine <=> ADP + Phosphocreatine (R01881, EC 2.7.3.2). Catalysed by creatine kinase: CKMT2 (110390173), CKB (110401259), CKMT1A (110403639).
(4) Phosphocreatine <=> Creatinine. Phosphocreatine <=> Creatinine + Orthophosphate (R07420). Non-enzymatic.

## Proline biosynthesis, glutamate => proline (module M00015, complete in this genome)
(1) L-Glutamate <=> L-Glutamyl 5-phosphate. ATP + L-Glutamate <=> ADP + L-Glutamyl 5-phosphate (R00239, EC 2.7.2.11). Catalysed by delta-1-pyrroline-5-carboxylate synthetase: ALDH18A1 (110399696).
(2) L-Glutamyl 5-phosphate <=> L-Glutamate 5-semialdehyde. L-Glutamate 5-semialdehyde + Orthophosphate + NADP+ <=> L-Glutamyl 5-phosphate + NADPH + H+ (R03313, EC 1.2.1.41). Catalysed by delta-1-pyrroline-5-carboxylate synthetase: ALDH18A1.
(3) L-Glutamate 5-semialdehyde <=> (S)-1-Pyrroline-5-carboxylate. L-Glutamate 5-semialdehyde <=> (S)-1-Pyrroline-5-carboxylate + H2O (R03314). Non-enzymatic.
(4) (S)-1-Pyrroline-5-carboxylate <=> L-Proline. Reaction R01251 (PYCR3, PYCR1), as in step 3 of module M00972.

## Acylglycerol degradation (module M00098, complete in this genome)
(1) Triacylglycerol <=> 1,2-Diacyl-sn-glycerol. Triacylglycerol + H2O <=> 1,2-Diacyl-sn-glycerol + Fatty acid (R02250, EC 3.1.1.3). Catalysed by bile salt-stimulated lipase: 110406745, 110406746; pancreatic triacylglycerol lipase: 110400339; pancreatic lipase-related protein 3: 110399586, 110400525; patatin-like phospholipase domain-containing protein 2: 110396835, PNPLA2 (110401530); hepatic triacylglycerol lipase: LIPC (110403589); endothelial lipase: LIPG (110390086).
(2) 1,2-Diacyl-sn-glycerol <=> 1-Acylglycerol. 1,2-Diacyl-sn-glycerol + H2O <=> 1-Acylglycerol + Fatty acid (R02687, EC 3.1.1.3). Catalysed by bile salt-stimulated lipase: 110406745, 110406746; pancreatic triacylglycerol lipase: 110400339; pancreatic lipase-related protein 3: 110399586, 110400525; patatin-like phospholipase domain-containing protein 2: 110396835, PNPLA2; hepatic triacylglycerol lipase: LIPC; endothelial lipase: LIPG.
(3) 1-Acylglycerol <=> Glycerol. 1-Acylglycerol + H2O <=> Glycerol + Fatty acid (R01351, EC 3.1.1.23). Catalysed by acylglycerol lipase: MGLL (110404703).

## Propanoyl-CoA metabolism, propanoyl-CoA => succinyl-CoA (module M00741, complete in this genome)
(1) Propanoyl-CoA <=> (S)-Methylmalonyl-CoA. ATP + Propanoyl-CoA + HCO3- <=> ADP + Orthophosphate + (S)-Methylmalonyl-CoA (R01859, EC 6.4.1.3). Catalysed by propionyl-CoA carboxylase alpha subunit: PCCA (110407850); propionyl-CoA carboxylase beta subunit: PCCB (110397767).
(2) (S)-Methylmalonyl-CoA <=> (R)-Methylmalonyl-CoA. (R)-Methylmalonyl-CoA <=> (S)-Methylmalonyl-CoA (R02765, EC 5.1.99.1). Catalysed by methylmalonyl-CoA/ethylmalonyl-CoA epimerase: MCEE (110403859).
(3) (R)-Methylmalonyl-CoA <=> Succinyl-CoA (R00833, EC 5.4.99.2). Catalysed by methylmalonyl-CoA mutase: MMUT (110395255).

## Betaine biosynthesis, choline => betaine (module M00555, complete in this genome)
(1) Choline <=> Betaine aldehyde. Choline + Acceptor <=> Betaine aldehyde + Reduced acceptor (R01025, EC 1.1.99.1). Catalysed by choline dehydrogenase: CHDH (110404745).
(2) Betaine aldehyde <=> Betaine. Betaine aldehyde + NAD+ + H2O <=> Betaine + NADH + 2 H+ (R02565, EC 1.2.1.8). Catalysed by aldehyde dehydrogenase family 7 member A1: ALDH7A1. Alternatively: Betaine aldehyde + NADP+ + H2O <=> Betaine + NADPH + 2 H+ (R02566, EC 1.2.1.8). Catalysed by aldehyde dehydrogenase family 7 member A1: ALDH7A1.

## Glycosphingolipid biosynthesis, ganglio series, LacCer => GT3 (module M00069, complete in this genome)
(1) Lactosylceramide <=> GM3. CMP-N-acetylneuraminate + Lactosylceramide <=> CMP + GM3 (R05937, EC 2.4.3.9). Catalysed by lactosylceramide alpha-2,3-sialyltransferase (sialyltransferase 9): ST3GAL5 (110398704).
(2) GM3 <=> GD3. CMP-N-acetylneuraminate + GM3 <=> CMP + GD3 (R05940, EC 2.4.3.8). Catalysed by alpha-N-acetylneuraminate alpha-2,8-sialyltransferase (sialyltransferase 8A): ST8SIA1 (110396210).
(3) GD3 <=> GT3. CMP-N-acetylneuraminate + GD3 <=> CMP + GT3 (R05947, EC 2.4.3.8). Catalysed by alpha-N-acetyl-neuraminate alpha-2,8-sialyltransferase (sialyltransferase 8E): ST8SIA5 (110389456); alpha-N-acetylneuraminate alpha-2,8-sialyltransferase (sialyltransferase 8A): ST8SIA1.

## Phosphatidylcholine (PC) biosynthesis, choline => PC (module M00090, complete in this genome)
(1) Choline <=> Choline phosphate. ATP + Choline <=> ADP + Choline phosphate (R01021, EC 2.7.1.32). Catalysed by choline/ethanolamine kinase: CHKA (110401098).
(2) Choline phosphate <=> CDP-choline. CTP + Choline phosphate <=> Diphosphate + CDP-choline (R01890, EC 2.7.7.15). Catalysed by choline-phosphate cytidylyltransferase: PCYT1A (110397524), PCYT1B (110404317).
(3) CDP-choline <=> Phosphatidylcholine. CDP-choline + 1,2-Diacyl-sn-glycerol <=> CMP + Phosphatidylcholine (R01321, EC 2.7.8.2). Catalysed by diacylglycerol cholinephosphotransferase: CHPT1 (110394003); choline/ethanolamine phosphotransferase: CEPT1 (110388353).

## Phosphatidylcholine (PC) biosynthesis, PE => PC (module M00091, complete in this genome)
(1) Phosphatidylethanolamine <=> Phosphatidyl-N-methylethanolamine. S-Adenosyl-L-methionine + Phosphatidylethanolamine <=> S-Adenosyl-L-homocysteine + Phosphatidyl-N-methylethanolamine (R02056, EC 2.1.1.17). Catalysed by phosphatidylethanolamine/phosphatidyl-N-methylethanolamine N-methyltransferase: PEMT (110405705).
(2) Phosphatidyl-N-methylethanolamine <=> Phosphatidyl-N-dimethylethanolamine. S-Adenosyl-L-methionine + Phosphatidyl-N-methylethanolamine <=> S-Adenosyl-L-homocysteine + Phosphatidyl-N-dimethylethanolamine (R03424, EC 2.1.1.71). Catalysed by phosphatidylethanolamine/phosphatidyl-N-methylethanolamine N-methyltransferase: PEMT.
(3) Phosphatidyl-N-dimethylethanolamine <=> Phosphatidylcholine. S-Adenosyl-L-methionine + Phosphatidyl-N-dimethylethanolamine <=> S-Adenosyl-L-homocysteine + Phosphatidylcholine (R01320, EC 2.1.1.71). Catalysed by phosphatidylethanolamine/phosphatidyl-N-methylethanolamine N-methyltransferase: PEMT.

## Phosphatidylethanolamine (PE) biosynthesis, ethanolamine => PE (module M00092, complete in this genome)
(1) Ethanolamine <=> Ethanolamine phosphate. ATP + Ethanolamine <=> ADP + Ethanolamine phosphate (R01468, EC 2.7.1.82). Catalysed by ethanolamine kinase: ETNK2 (110388075), ETNK1 (110396174); choline/ethanolamine kinase: CHKA.
(2) Ethanolamine phosphate <=> CDP-ethanolamine. CTP + Ethanolamine phosphate <=> Diphosphate + CDP-ethanolamine (R02038, EC 2.7.7.14). Catalysed by ethanolamine-phosphate cytidylyltransferase: PCYT2 (110407364).
(3) CDP-ethanolamine <=> Phosphatidylethanolamine. CDP-ethanolamine + 1,2-Diacyl-sn-glycerol <=> CMP + Phosphatidylethanolamine (R02057, EC 2.7.8.1). Catalysed by ethanolaminephosphotransferase: 110393974, SELENOI (110395784); choline/ethanolamine phosphotransferase: CEPT1.

## Glycogen biosynthesis, glucose-1P => glycogen/starch (module M00854, complete in this genome)
(1) D-Glucose 1-phosphate <=> UDP-glucose. Reaction R00289 (UGP2), as in step 1 of module M00129.
(2) UDP-glucose <=> Amylose. UDP-glucose + Amylose <=> UDP + Amylose (R00292, EC 2.4.1.11). Catalysed by glycogen synthase: GYS2 (110396288); glycogenin: GYG1 (110397634), GYG2 (110405772).
(3) From the substrate of step 1: D-Glucose 1-phosphate <=> ADP-glucose. Reaction R00948. No gene is listed for this step.
(4) ADP-glucose <=> Amylose. Reaction R02421. No gene is listed for this step.
(5) Amylose <=> Starch (R02110, EC 2.4.1.18). Catalysed by 1,4-alpha-glucan branching enzyme: GBE1 (110401636).

## Betaine metabolism, animals, betaine => glycine (module M00974, complete in this genome)
(1) Betaine <=> N,N-Dimethylglycine. Betaine + L-Homocysteine <=> N,N-Dimethylglycine + L-Methionine (R02821, EC 2.1.1.5). Catalysed by betaine-homocysteine S-methyltransferase: 110389382.
(2) N,N-Dimethylglycine <=> Sarcosine. N,N-Dimethylglycine + Tetrahydrofolate + Electron-transferring flavoprotein <=> Sarcosine + 5,10-Methylenetetrahydrofolate + Reduced electron-transferring flavoprotein (R01565, EC 1.5.8.4). Catalysed by dimethylglycine dehydrogenase: DMGDH (110389379).
(3) Sarcosine <=> Glycine. Sarcosine + Tetrahydrofolate + Electron-transferring flavoprotein <=> Glycine + 5,10-Methylenetetrahydrofolate + Reduced electron-transferring flavoprotein (R00611, EC 1.5.8.3). Catalysed by sarcosine dehydrogenase: SARDH (110406941).

## GDP-Man biosynthesis, Man => GDP-Man (module M01015, complete in this genome)
(1) D-Mannose <=> D-Mannose 6-phosphate. ATP + D-Mannose <=> ADP + D-Mannose 6-phosphate (R01326, EC 2.7.1.1). Catalysed by hexokinase: HK2, 110399272, 110399274, 110405141.
(2) D-Mannose 6-phosphate <=> D-Mannose 1-phosphate (R01818, EC 5.4.2.8). Catalysed by phosphomannomutase: PMM1 (110392144), PMM2 (110405786).
(3) D-Mannose 1-phosphate <=> GDP-mannose. GTP + D-Mannose 1-phosphate <=> Diphosphate + GDP-mannose (R00885, EC 2.7.7.13). Catalysed by mannose-1-phosphate guanylyltransferase: GMPPA (110399195), GMPPB (110405010).

## GABA biosynthesis, eukaryotes, putrescine => GABA (module M00135, complete in this genome)
(1) Putrescine <=> N-Acetylputrescine. Reaction R01156. No gene is listed for this step.
(2) N-Acetylputrescine <=> N4-Acetylaminobutanal. N-Acetylputrescine + H2O + Oxygen <=> N4-Acetylaminobutanal + Ammonia + Hydrogen peroxide (R04025, EC 1.4.3.4). Catalysed by monoamine oxidase: 110403719, 110403733.
(3) N4-Acetylaminobutanal <=> 4-Acetamidobutanoate. N4-Acetylaminobutanal + NAD+ + H2O <=> 4-Acetamidobutanoate + NADH + H+ (R05050, EC 1.2.1.3). Catalysed by aldehyde dehydrogenase (NAD+): ALDH2 (110406630), ALDH3A2 (110407636); aldehyde dehydrogenase family 9 member A1: ALDH9A1 (110402617); aldehyde dehydrogenase family 7 member A1: ALDH7A1.
(4) 4-Acetamidobutanoate <=> 4-Aminobutanoate. Reaction R01987. No gene is listed for this step.

## Lactosylceramide biosynthesis (module M00066, complete in this genome)
(1) N-Acylsphingosine <=> Glucosylceramide. UDP-glucose + N-Acylsphingosine <=> UDP + Glucosylceramide (R01497, EC 2.4.1.80). Catalysed by ceramide glucosyltransferase: UGCG (110389788).
(2) Glucosylceramide <=> Lactosylceramide. Glucosylceramide + UDP-alpha-D-galactose <=> Lactosylceramide + UDP (R03354, EC 2.4.1.274). Catalysed by beta-1,4-galactosyltransferase 6: B4GALT6 (110394044); beta-1,4-galactosyltransferase 5: B4GALT5 (110408219).
